One subsystem of H. sapiens Recon 1 (pascalaldo/bigg_models_data), a genome-scale metabolic model of Homo sapiens: 15 reactions and 16 genes.

1. _4-Nitrophenol Sulfotransferase, EC 2.8.2.1
   4-Nitrophenol + 3'-Phosphoadenylyl sulfate -> 4-Nitrophenyl sulfate + H+ + Adenosine 3',5'-bisphosphate  (cytosol)
   Genes: (SULT1A3) or (SULT1A1) or (SULT1A1) or (SULT1A1) or (SULT1A3) or (SULT1A1) or (SULT1A2) or (SULT1A1) or (SULT1A3) or (SULT1A2)
   Evidence: PMID 11535246, 15293241

2. Fatty acid omega-hydroxylase
   Dodecanoate (n-C12:0) + H+ + Nicotinamide adenine dinucleotide phosphate - reduced + O2 -> H2O + Nicotinamide adenine dinucleotide phosphate + omega hydroxy dodecanoate (n-C12:0)  (cytosol)
   Genes: CYP4A11
   Evidence: PMID 7679927, 8274222, 11996015

3. Fatty acid omega-hydroxylase
   H+ + Nicotinamide adenine dinucleotide phosphate - reduced + O2 + tetradecanoate (n-C14:0) -> H2O + Nicotinamide adenine dinucleotide phosphate + omega hydroxy tetradecanoate (n-C14:0)  (cytosol)
   Genes: CYP4A11
   Evidence: PMID 7679927, 8274222, 11996015

4. Fatty acid omega-hydroxylase, EC 1.14.13.
   H+ + Hexadecanoate (n-C16:0) + Nicotinamide adenine dinucleotide phosphate - reduced + O2 -> H2O + Nicotinamide adenine dinucleotide phosphate + omega hydroxy hexadecanoate (n-C16:0)  (cytosol)
   Genes: CYP4A11
   Evidence: PMID 7679927, 8274222, 11996015

5. cytochrome P450 2A6
   Coumarin; 2H-1-Benzopyran-2-one + H+ + Nicotinamide adenine dinucleotide phosphate - reduced + O2 -> H2O + hydroxy coumarin + Nicotinamide adenine dinucleotide phosphate  (cytosol)
   Genes: (CYP2A6) or (CYP2A13)
   Evidence: PMID 15579107, 9827545

6. cytochrome P450 2C18
   Antipyrene c + H+ + Nicotinamide adenine dinucleotide phosphate - reduced + 0.5 O2 -> demethylated antipyrine + Methanol + Nicotinamide adenine dinucleotide phosphate  (cytosol)
   Genes: CYP2C18
   Evidence: PMID 8110777, 15579107

7. cytochrome P450 2C19
   H+ + Nicotinamide adenine dinucleotide phosphate - reduced + O2 + Omeprazole c -> 5 hydroxy omeprazole + H2O + Nicotinamide adenine dinucleotide phosphate  (cytosol)
   Genes: CYP2C19
   Evidence: PMID 3442670, 15579107

8. cytochrome P450 2C8
   H+ + Nicotinamide adenine dinucleotide phosphate - reduced + O2 + paclitaxel -> H2O + hydroxylated taxol + Nicotinamide adenine dinucleotide phosphate  (cytosol)
   Genes: (CYP2C8) or (CYP2C8)
   Evidence: PMID 15579107

9. cytochrome P450 2C9
   H+ + Nicotinamide adenine dinucleotide phosphate - reduced + O2 + Tolbutamide c -> 4 hydroxy tolbutamide + H2O + Nicotinamide adenine dinucleotide phosphate  (cytosol)
   Genes: CYP2C9
   Evidence: PMID 3032244, 2827463, 15579107

10. cytochrome P450 2D6
   Debrisoquine c + H+ + Nicotinamide adenine dinucleotide phosphate - reduced + O2 -> 4 hydroxy debrisoquine + H2O + Nicotinamide adenine dinucleotide phosphate  (cytosol)
   Genes: CYP2D6
   Evidence: PMID 15579107

11. cytochrome P450 2E1
   4-Nitrophenol + H+ + Nicotinamide adenine dinucleotide phosphate - reduced + O2 -> 2,4 dihydroxy nitrophenol + H2O + Nicotinamide adenine dinucleotide phosphate  (cytosol)
   Genes: CYP2E1
   Evidence: PMID 3233219, 15579107

12. cytochrome P450 2F1
   H+ + Nicotinamide adenine dinucleotide phosphate - reduced + Naphthalene + O2 -> H2O + Nicotinamide adenine dinucleotide phosphate + naphthalene epoxide  (cytosol)
   Genes: CYP2F1
   Evidence: PMID 1974816, 15579107

13. cytochrome P450 3A4
   H+ + Nicotinamide adenine dinucleotide phosphate - reduced + Nifedipine c + O2 -> H2O + hydroxy nifedipine + Nicotinamide adenine dinucleotide phosphate  (cytosol)
   Genes: CYP3A4
   Evidence: PMID 11726664, 15579107, 3460094

14. cytochrome P450 3A5
   aflatoxin B1 + H+ + Nicotinamide adenine dinucleotide phosphate - reduced + O2 -> 8,9 epxoy aflatoxin B1 + H2O + Nicotinamide adenine dinucleotide phosphate  (cytosol)
   Genes: CYP3A5
   Evidence: PMID 15579107

15. cytochrome p450 4F12/4F2
   Ebastine c + H+ + Nicotinamide adenine dinucleotide phosphate - reduced + O2 -> hydroxylated ebastine + H2O + Nicotinamide adenine dinucleotide phosphate  (endoplasmicReticulum)
   Genes: CYP4F12
   Evidence: PMID 15579107

Genes: SULT1A3, SULT1A1, SULT1A2, CYP4A11, CYP2A6, CYP2A13, CYP2C18, CYP2C19, CYP2C8, CYP2C9, CYP2D6, CYP2E1, CYP2F1, CYP3A4, CYP3A5, CYP4F12

Subsystem: CYP Metabolism